One subsystem of Lactobacillus kunkeei strain LAnu (Tjmoutinho/Lactobacillus), a genome-scale metabolic model of Apilactobacillus kunkeei: 3 reactions and 3 genes.
The model file names no subsystems; reactions are grouped by the subsystem or pathway that their identifiers have in BiGG, VMH, KEGG or MetaCyc, so a group may be only a fragment of its pathway.

1. N-Formyl-L-aspartate amidohydrolase, EC 3.5.1.15, 3.5.1.8
   H2O + N-Formyl-L-aspartate ⇌ L-Aspartate + Formate  (cytosol)
   Genes: 148814_._15_._peg_._490

2. N-Formimino-L-glutamate formiminohydrolase, EC 3.5.3.8
   L-Glutamate + Formamide → H2O + N-Formimino-L-glutamate  (cytosol)
   Genes: 148814_._15_._peg_._1278

3. 5-Formiminotetrahydrofolate:L-glutamate N-formiminotransferase, EC 2.1.2.5
   L-Glutamate + 5-Formiminotetrahydrofolate ⇌ Tetrahydrofolate + N-Formimino-L-glutamate  (cytosol)
   Genes: 148814_._15_._peg_._721

Genes: 148814_._15_._peg_._490, 148814_._15_._peg_._1278, 148814_._15_._peg_._721

Subsystem: Histidine metabolism